Os_PlantSeed_SEED_model (rtsantos3/RiceMM): Ubiquinone and other terpenoid-quinone biosynthesis
Organism: Oryza sativa Japonica Group
21 reactions and 28 genes.
The model file names no subsystems; reactions are grouped by the subsystem or pathway that their identifiers have in BiGG, VMH, KEGG or MetaCyc, so a group may be only a fragment of its pathway.

- 2-Oxoglutarate + L-Tyrosine <=> L-Glutamate + p-hydroxyphenylpyruvate in the cytosol. L-Tyrosine:2-oxoglutarate aminotransferase (EC 2.6.1.1, 2.6.1.5, 2.6.1.57), encoded by unknown gene.
- O2 + p-hydroxyphenylpyruvate => CO2 + Homogentisate in the cytosol. 4-Hydroxyphenylpyruvate:oxygen oxidoreductase (EC 1.13.11.27), encoded by LOC_Os02g07160.
- 2-Oxoglutarate + L-Tyrosine <=> L-Glutamate + p-hydroxyphenylpyruvate in the stroma. L-Tyrosine:2-oxoglutarate aminotransferase (EC 2.6.1.1, 2.6.1.5, 2.6.1.57), encoded by (LOC_Os01g55540 or LOC_Os01g65090 or LOC_Os02g55420) or LOC_Os02g47940 or (LOC_Os02g19924 or LOC_Os02g19970 or LOC_Os02g20360 or LOC_Os06g23684 or LOC_Os11g35040 or LOC_Os11g42510).
- O2 + p-hydroxyphenylpyruvate => CO2 + Homogentisate in the stroma. 4-Hydroxyphenylpyruvate:oxygen oxidoreductase (EC 1.13.11.27), encoded by LOC_Os02g07160.
- Homogentisate + Solanesyl diphosphate => CO2 + PPi + 2-Methyl-6-solanyl-1,4-benzoquinol in the stroma. all-trans-nonaprenyl-diphosphate:homogentisate nonaprenyltransferase(decarboxylating) (EC 2.5.1.-, 2.5.1.117), encoded by LOC_Os07g38850.
- 2-Oxoglutarate + L-Tyrosine <=> L-Glutamate + p-hydroxyphenylpyruvate in the matrix. L-Tyrosine:2-oxoglutarate aminotransferase (EC 2.6.1.1, 2.6.1.5, 2.6.1.57), encoded by LOC_Os02g14110 or LOC_Os06g35540.
- 2-Oxoglutarate + L-Tyrosine <=> L-Glutamate + p-hydroxyphenylpyruvate in the peroxisome. L-Tyrosine:2-oxoglutarate aminotransferase (EC 2.6.1.1, 2.6.1.5, 2.6.1.57), encoded by LOC_Os01g55540.
- Chorismate <=> Isochorismate in the stroma. Chorismate hydroxymutase (EC 5.4.4.2, 5.4.99.6), encoded by LOC_Os09g19734.
- 2-Oxoglutarate + H+ + Isochorismate => CO2 + 2-Succinyl-5-enolpyruvyl-6-hydroxy-3-cyclohexene-1-carboxylate in the stroma. 2-succinyl-5-enolpyruvyl-6-hydroxy-3-cyclohexene-1-carboxylate (EC 2.2.1.9), encoded by unknown gene.
- 2-Succinyl-5-enolpyruvyl-6-hydroxy-3-cyclohexene-1-carboxylate => Pyruvate + SHCHC in the stroma. 2-succinyl-6-hydroxy-2,4-cyclohexadiene-1-carboxylate synthase (EC 4.2.99.20), encoded by unknown gene.
- SHCHC => H2O + Succinylbenzoate in the stroma. O-succinylbenzoate-CoA synthase (EC 4.2.1.113), encoded by unknown gene.
- NADPH + O2 + H+ + (E)-Cinnamate => H2O + NADP + 4-Coumarate in the cytosol. trans-cinnamate,NADPH:oxygen oxidoreductase (4-hydroxylating) (EC 1.14.13.11), encoded by unknown gene.
- ATP + CoA + 4-Coumarate => PPi + AMP + H+ + 4-Coumaroyl-CoA in the cytosol. 4-Coumarate:CoA ligase (AMP-forming) (EC 6.2.1.12), encoded by LOC_Os02g08100 or LOC_Os02g46970 or LOC_Os06g44620 or LOC_Os08g34790.
- H2O + NAD + CoA + 4-Coumaroyl-CoA <=> NADH + Acetyl-CoA + 4-Hydroxybenzoyl-CoA in the cytosol. R08767, encoded by unknown gene.
- H2O + 4-Hydroxybenzoyl-CoA => CoA + 2 H+ + 4-Hydroxybenzoate in the cytosol. 4-Hydroxybenzoyl-CoA hydrolase (EC 3.1.2.23), encoded by unknown gene.
- NADPH + O2 + H+ + (E)-Cinnamate => H2O + NADP + 4-Coumarate in the endoplasmic_Reticulum. trans-cinnamate,NADPH:oxygen oxidoreductase (4-hydroxylating) (EC 1.14.13.11), encoded by LOC_Os01g60450 or LOC_Os02g26770 or LOC_Os02g26810 or LOC_Os05g25640.
- H+ + Succinylbenzoyl-CoA => H2O + 1,4-Dihydroxy-2-naphthoyl-CoA in the stroma. rxn05024 (EC 4.1.3.36), encoded by LOC_Os01g47350.
- H2O + 1,4-Dihydroxy-2-naphthoyl-CoA => CoA + H+ + 1-4-Dihydroxy-2-naphthoate in the stroma. rxn05023 (EC 3.1.2.28), encoded by unknown gene.
- H+ + Succinylbenzoyl-CoA => H2O + 1,4-Dihydroxy-2-naphthoyl-CoA in the peroxisome. rxn05024 (EC 4.1.3.36), encoded by LOC_Os01g47350.
- H2O + 1,4-Dihydroxy-2-naphthoyl-CoA => CoA + H+ + 1-4-Dihydroxy-2-naphthoate in the peroxisome. rxn05023 (EC 3.1.2.28), encoded by LOC_Os03g48480 or LOC_Os05g04660.
- 4-Hydroxybenzoate + Solanesyl diphosphate => PPi + H+ + Nonaprenyl-4-hydroxybenzoate in the matrix. solanesyl-diphosphate:4-hydroxybenzoate nonaprenyltransferase (EC 2.5.1.39), encoded by LOC_Os08g23320 or LOC_Os08g29910.